One subsystem of Published model iMM1415, a genome-scale metabolic model of Mus musculus: 32 reactions and 12 genes.
The model file names no subsystems; reactions are grouped by the subsystem or pathway that their identifiers have in BiGG, VMH, KEGG or MetaCyc, so a group may be only a fragment of its pathway.

- Beta-Carotene + O2 => 2 All-trans-Retinal in the cytosol. Beta-Carotene dioxygenase (EC 1.13.11.63, 1.14.99.36), encoded by Bco1.
- H2O + NAD+ + All-trans-Retinal <=> 2 H+ + NADH + Retinoate in the cytosol. Retinal dehydrogenase (EC 1.2.1.36), no gene assigned.
- O2 + 2 Retinoate => 2 4-oxo-retonoic acid in the cytosol. 4-oxo-retinoic acid formation (oxidation), no gene assigned.
- 4-oxo-retonoic acid <=> 13__cis__oretn in the cytosol. 13-cis-4-oxo-retinoic acid isomerase, no gene assigned.
- H+ + NADPH + O2 + Retinoate => H2O + 4 hydroxy retinoic acid + NADP+ in the cytosol. Retinoic acid hydroxylation (P450) (EC 1.14.14.1), no gene assigned.
- Retinoate <=> 13__cis__retn in the cytosol. 13-cis-retinoic acid isomerase, encoded by Gstm2 or Gstm2.
- 2 13__cis__retn + O2 => 2 13__cis__oretn in the cytosol. 13-cis-4-oxo-retinoic acid formation (oxidation), no gene assigned.
- H2O + NAD+ + retinal__cis__13 <=> 13__cis__retn + 2 H+ + NADH in the cytosol. Retinal dehydrogenase, no gene assigned.
- ATP C10H12N5O13P3 + CoA + Retinoate => AMP C10H12N5O7P + Diphosphate + Retncoa c in the cytosol. Retinoyl CoA formation, no gene assigned.
- H2O + NADP+ + All-trans-Retinal => 2 H+ + NADPH + Retinoate in the cytosol. Retinal dehydrogenase (NADPH), no gene assigned.
- All-trans-Retinal <=> retinal__11__cis in the cytosol. Retinal isomerase (11-cis) (EC 5.2.1.3), no gene assigned.
- NAD+ + retinol__cis__11 <=> H+ + NADH + retinal__11__cis in the cytosol. Retinol dehydrogenase (11-cis,NADH) (EC 1.1.1.315), encoded by Rdh5.
- All-trans-Retinal <=> retinal__cis__9 in the cytosol. Retinal isomerase (9-cis), no gene assigned.
- NAD+ + retinol__9__cis <=> H+ + NADH + retinal__cis__9 in the cytosol. Retinol dehydrogenase (9-cis,NADH) (EC 1.1.1.315), encoded by Rdh5.
- NAD+ + All-trans-Retinol <=> H+ + NADH + All-trans-Retinal in the cytosol. Retinol dehydrogenase (all-trans) (EC 1.1.1.1, 1.1.1.105), encoded by Rdh5 or Rdh1.
- Phosphatidylcholine (homo sapiens) + All-trans-Retinol => Lysophosphatidylcholine (homo sapiens) + Fatty acid retinol in the cytosol. Lecithin retinol acyltransferase, encoded by Lrat.
- NADP+ + All-trans-Retinol => H+ + NADPH + All-trans-Retinal in the cytosol. Retinol dehydrogenase (all-trans,NADPH) (EC 1.1.1.-, 1.1.1.300), encoded by Rdh10 or Rdh13 or Rdh12 or Rdh11 or Sdr16c5 or Rdh14 or Rdh8.
- Rtotal2coa c + All-trans-Retinol => CoA + Fatty acid retinol in the cytosol. Retinol acyltransferase, no gene assigned.
- 9__cis__retfa + H2O => R total 2 position + H+ + retinol__9__cis in the extracellular. Retinyl ester hydrolase (9-cis), extracellular, no gene assigned.
- 11__cis__retfa + H2O => R total 2 position + H+ + retinol__cis__11 in the extracellular. Retinyl ester hydrolase (11-cis), extracellular, no gene assigned.
- H2O + Fatty acid retinol => R total 2 position + H+ + All-trans-Retinol in the extracellular. Retinyl ester hydrolase, extracellular, no gene assigned.
- All-trans-Retinol <=> retinol__cis__11 in the cytosol. Retinol isomerase (11-cis) (EC 5.2.1.7), no gene assigned.
- Phosphatidylcholine (homo sapiens) + retinol__cis__11 => 11__cis__retfa + Lysophosphatidylcholine (homo sapiens) in the cytosol. Lecithin retinol acyltransferase (11-cis), no gene assigned.
- 11__cis__retfa + H2O => R total 2 position + H+ + retinol__cis__11 in the cytosol. Retinyl ester hydrolase (11-cis), no gene assigned.
- NADP+ + retinol__cis__11 => H+ + NADPH + retinal__11__cis in the cytosol. Retinol dehydrogenase (11-cis,NADPH) (EC 1.1.1.-), encoded by Rdh13 or Rdh12 or Rdh11 or Rdh14 or Sdr16c5.
- All-trans-Retinol <=> retinol__9__cis in the cytosol. Retinol isomerase (9-cis), no gene assigned.
- Phosphatidylcholine (homo sapiens) + retinol__9__cis => 9__cis__retfa + Lysophosphatidylcholine (homo sapiens) in the cytosol. Lecithin retinol acyltransferase (9-cis), no gene assigned.
- 9__cis__retfa + H2O => R total 2 position + H+ + retinol__9__cis in the cytosol. Retinyl ester hydrolase (9-cis), no gene assigned.
- NADP+ + retinol__9__cis => H+ + NADPH + retinal__cis__9 in the cytosol. Retinol dehydrogenase (9-cis,NADPH) (EC 1.1.1.-), encoded by Sdr16c5 or Rdh13 or Rdh12 or Rdh11 or Rdh14 or Rdh8.
- All-trans-Retinol <=> retinol__cis__13 in the cytosol. Retinol isomerase (13-cis), no gene assigned.
- NAD+ + retinol__cis__13 <=> H+ + NADH + retinal__cis__13 in the cytosol. Retinol dehydrogenase (13-cis,NADH), encoded by Rdh5.
- H2O + NADP+ + retinal__cis__13 => 13__cis__retn + 2 H+ + NADPH in the cytosol. Retinal dehydrogenase (NADPH), no gene assigned.

Subsystem: VITAMIN A METABOLISM